One subsystem of Path2Models BMID000000141323, a genome-scale metabolic model of Streptococcus pasteurianus (strain ATCC 43144 / JCM 5346 / CDC 1723-81): 2 reactions and 2 genes.
The model assigns no subsystems; reactions are grouped by the KEGG pathway of their KEGG reaction, so a group may be only a fragment of its pathway. Arrows are two-way because the pipeline did not curate directions.

- H(+) + NADH(2-) + 1-naphthaldehyde <=> (1-naphthyl)methanol + NAD(+) in the intracellular. 1-hydroxymethylnaphthalene:NAD+ oxidoreductase (EC 1.1.1.1), encoded by SGPB_0206 or SGPB_1764.
- H(+) + NADH(2-) + 2-naphthaldehyde <=> (2-naphthyl)methanol + NAD(+) in the intracellular. (2-naphthyl)methanol:NAD+ oxidoreductase (EC 1.1.1.1, 1.1.1.90), encoded by SGPB_0206 or SGPB_1764.

Subsystem: Naphthalene degradation